Methionine and cysteine metabolism in Prevotella bryantii C21a
Subsystem of AGORA2 Prevotella bryantii C21a, a genome-scale metabolic model of Prevotella bryantii C21a, version 2.01. It holds 16 reactions and 16 genes.
Reactions are grouped by the subsystem they have in other AGORA2 strains.

- 5 Methyltetrahydropteroyltri L glutamate + S-Adenosyl-L-homocysteine + H+ <-> S-Adenosyl-L-methionine + Tetrahydropteroyltri L glutamate in the cytoplasm. Methyltransferase (EC 2.1.1.-), encoded by g.208709.CDS.1884.
- S-Adenosyl-L-homocysteine + H2O <-> Adenine + S-Ribosyl-L-homocysteine in the cytoplasm. S-adenosylhomocysteine nucleosidase reversible (EC 3.2.2.9), encoded by g.208709.CDS.1435 and g.208709.CDS.1435.
- S-Ribosyl-L-homocysteine -> 4,5-dihydroxy-2,3-pentanedione + L-homocysteine in the cytoplasm. S-ribosylhomocysteine cleavage enzyme (EC 4.4.1.21), encoded by g.208709.CDS.1476.
- O-Acetyl-L-homoserine + Reduced thioredoxin + thiosulfate(2-) <-> Acetate + H+ + L-homocysteine + Sulfite + Oxidized thioredoxin in the cytoplasm. O-Acetyl-L-homoserine acetate-lyase (EC 2.5.1.49), encoded by g.208709.CDS.1016 or g.208709.CDS.1726.
- O-Acetyl-L-serine + Reduced thioredoxin + thiosulfate(2-) <-> Acetate + L-cysteine + H+ + Sulfite + Oxidized thioredoxin in the cytoplasm. cysteine synthase (Thiosulfate) (EC 2.5.1.47), encoded by g.208709.CDS.2404 or g.208709.CDS.1937.
- L-Methionine Sulfoxide + Reduced thioredoxin <-> H2O + L-methionine + Oxidized thioredoxin in the cytoplasm. L-methionine-S-oxide reductase, reversible (EC 1.8.4.13, 1.8.4.14), encoded by g.208709.CDS.675.
- ATP + H2O + L-methionine -> S-Adenosyl-L-methionine + phosphate + Diphosphate in the cytoplasm. Methionine Adenosyltransferase (EC 2.5.1.6), encoded by g.208709.CDS.1452.
- 5-Methyltetrahydrofolate + L-homocysteine -> H+ + L-methionine + 5,6,7,8-Tetrahydrofolate in the cytoplasm. Methionine Synthase (EC 2.1.1.13), encoded by g.208709.CDS.680 or g.208709.CDS.1682.
- 5 Methyltetrahydropteroyltri L glutamate + L-homocysteine -> L-methionine + Tetrahydropteroyltri L glutamate in the cytoplasm. 5 methyltetrahydropteroyltriglutamate homocysteine S methyltransferase (EC 2.1.1.14), encoded by g.208709.CDS.1884.
- O-Acetyl-L-homoserine + Hydrogen sulfide -> Acetate + H+ + L-homocysteine in the cytoplasm. O-acetylhomoserine (thiol)-lyase (EC 2.5.1.49), encoded by g.208709.CDS.1726 or g.208709.CDS.1016.
- L-homoserine + Succinyl-CoA -> CoA + O-Succinyl-L-homoserine in the cytoplasm. homoserine O-succinyltransferase (EC 2.3.1.46), encoded by g.208709.CDS.239.
- Hydrogen sulfide + O-Succinyl-L-homoserine -> H+ + L-homocysteine + Succinate in the cytoplasm. O-succinylhomoserine lyase (H2S), irreversible (EC 4.2.99.9), encoded by g.208709.CDS.1726 or g.208709.CDS.1016.
- Phosphoadenosine phosphosulfate + Reduced thioredoxin -> 2 H+ + adenosine 3,5-bismonophosphate(4-) + Sulfite + Oxidized thioredoxin in the cytoplasm. RE3009C, encoded by g.208709.CDS.375 and g.208709.CDS.375.
- Acetyl-CoA + L-serine -> O-Acetyl-L-serine + CoA in the cytoplasm. Serine acetyltransferase (EC 2.3.1.30), encoded by g.208709.CDS.755 or g.208709.CDS.1459.
- O-Acetyl-L-serine + Hydrogen sulfide -> Acetate + L-cysteine + H+ in the cytoplasm. cysteine synthase (EC 2.5.1.47), encoded by g.208709.CDS.2404 or g.208709.CDS.1937.
- L-serine -> Ammonium + Pyruvate in the cytoplasm. L-Serine Ammonia-Lyase Ec:4.3.1.17, encoded by g.208709.CDS.2016.

Genes: g.208709.CDS.1884, g.208709.CDS.1435, g.208709.CDS.1726, g.208709.CDS.1016, g.208709.CDS.2404, g.208709.CDS.1937, g.208709.CDS.239, g.208709.CDS.1452, g.208709.CDS.680, g.208709.CDS.1682, g.208709.CDS.675, g.208709.CDS.375, g.208709.CDS.1476, g.208709.CDS.755, g.208709.CDS.1459, g.208709.CDS.2016